Path2Models BMID000000141489: Pentose and glucuronate interconversions
Organism: Paenibacillus mucilaginosus 3016
19 reactions and 25 genes.
The model assigns no subsystems; reactions are grouped by the KEGG pathway of their KEGG reaction, so a group may be only a fragment of its pathway. Arrows are two-way because the pipeline did not curate directions.

reaction | equation | compartment | EC | gene rule | PMID
D-Ribulose-5-phosphate 3-epimerase | D-xylulose 5-phosphate(2-) <-> D-ribulose 5-phosphate(2-) | intracellular | 5.1.3.1 | PM3016_5239 | -
ATP:D-ribulose 5-phosphotransferase | H(+) + D-ribulose 5-phosphate(2-) + ADP <-> ATP + D-Ribulose | intracellular | 2.7.1.16, 2.7.1.47 | PM3016_1801 | -
beta-D-glucuronoside glucuronosohydrolase | acceptor beta-D-glucuronoside + H2O <-> D-glucopyranuronate + a primary alcohol | intracellular | 3.2.1.31 | PM3016_2029 or PM3016_3523 or PM3016_3701 | -
D-glucuronate aldose-ketose-isomerase | D-glucopyranuronate <-> D-fructuronate | intracellular | 5.3.1.12 | PM3016_5223 | -
L-Arabinose aldose-ketose-isomerase | L-arabinopyranose <-> L-Ribulose | intracellular | 5.3.1.4 | PM3016_2777 | -
ATP:L-ribulose 5-phosphotransferase | H(+) + ADP + L-ribulose 5-phosphate(2-) <-> L-Ribulose + ATP | intracellular | 2.7.1.16 | PM3016_1801 | -
L-ribulose-5-phosphate 4-epimerase | D-xylulose 5-phosphate(2-) <-> L-ribulose 5-phosphate(2-) | intracellular | 5.1.3.4 | PM3016_1800 | -
ATP:D-xylulose 5-phosphotransferase | H(+) + D-xylulose 5-phosphate(2-) + ADP <-> ATP + D-Xylulose | intracellular | 2.7.1.17 | PM3016_1918 | -
D-xylose aldose-ketose-isomerase | D-xylose <-> D-Xylulose | intracellular | 5.3.1.5 | PM3016_6667 | -
UTP:alpha-D-glucose-1-phosphate uridylyltransferase | H(+) + diphosphate(3-) + UDP-D-glucose(2-) <-> H(+) + UTP (3-) + alpha-D-glucose 1-phosphate(2-) | intracellular | 2.7.7.9 | PM3016_5262 or PM3016_6363 or PM3016_835 | -
D-Galacturonate aldose-ketose-isomerase | D-Tagaturonate <-> alpha-D-galacturonate | intracellular | 5.3.1.12 | PM3016_5223 | -
Pectin pectylhydrolase | H2O + a pectin <-> methanol + Pectate | intracellular | 3.1.1.11 | PM3016_1379 or PM3016_5839 or PM3016_6755 | -
(1->4)-alpha-D-galacturonan reducing-end-disaccharide-lyase | 4-(4-deoxy-alpha-D-gluc-4-enuronosyl)-D-galacturonate + Pectate <-> Pectate | intracellular | 4.2.2.2, 4.2.2.9 | PM3016_1073 | -
5-Dehydro-4-deoxy-D-glucuronate ketol-isomerase | 5-dehydro-4-deoxy-D-glucuronate <-> 3-deoxy-D-glycero-hexo-2,5-diulosonate | intracellular | 5.3.1.17 | PM3016_6193 | -
2-Dehydro-3-deoxy-D-gluconate:NAD+ 5-oxidoreductase | H(+) + NADH(2-) + 3-deoxy-D-glycero-hexo-2,5-diulosonate <-> 2-dehydro-3-deoxy-D-gluconate + NAD(+) | intracellular | 1.1.1.125, 1.1.1.127 | PM3016_504 | -
D-mannonate hydro-lyase | H2O + 2-dehydro-3-deoxy-D-gluconate <-> D-mannonate | intracellular | 4.2.1.8 | PM3016_2363 | -
D-altronate hydro-lyase (2-dehydro-3-deoxy-D-gluconate-forming) | H2O + 2-dehydro-3-deoxy-D-gluconate <-> D-altronate | intracellular | 4.2.1.7 | PM3016_1413 or PM3016_1414 | -
UDP-glucose:NAD+ 6-oxidoreductase | H2O + UDP-D-glucose(2-) + 2 NAD(+) <-> 3 H(+) + 2 NADH(2-) + UDP-alpha-D-glucuronate(3-) | intracellular | 1.1.1.22 | PM3016_6347 or PM3016_846 | -
ATP:L-xylulose 1-phosphotransferase | ATP + L-Xylulose <-> ADP + L-Xylulose 1-phosphate | intracellular | 2.7.1.5 | PM3016_5796 | -